Tyrosine metabolism in Bacteroides uniformis CL03T12C37
Subsystem of 997890.6 (emmamglass/PATHGENN), a genome-scale metabolic model of Bacteroides uniformis CL03T12C37. It holds 4 reactions and 3 genes.
The model file names no subsystems; reactions are grouped by the subsystem or pathway that their identifiers have in BiGG, VMH, KEGG or MetaCyc, so a group may be only a fragment of its pathway.
The model names genes by KEGG entries, such as bfr:BF1290. These are probably homologs, not this organism's own genes.

reaction | equation | compartment | EC | gene rule | PMID
rxn38318_c: 3,4-Dihydroxyphenylglycolaldehyde Reductase | 3,4-Dihydroxymandelaldehyde + NADH + H+ <-> 3,4-Dihydroxyphenylethyleneglycol + NAD | cytosol | 1.1.1.1 | bfr:BF1290 | -
rxn00801_c: 3-Fumarylpyruvate Fumarylhydrolase | 3-Fumarylpyruvate + H2O -> Pyruvate + H+ + Fumarate | cytosol | 3.7.1.-, 3.7.1.20, 3.7.1.5 | bun:Bun01g_01550 | -
rxn02363_c: 3-Hydroxyphenylacetate,NADH:oxygen oxidoreductase (3-hydroxylating) | 3-Hydroxyphenylacetate + NADH + O2 + H+ -> Homoprotocatechuate + H2O + NAD | cytosol | 1.14.13.3, 1.14.14.9 | psil:PMA3_18105 | -
rxn01945_c: 4-hydroxyphenylacetate,NADH:oxygen oxidoreductase (3-hydroxylating) | 4-Hydroxyphenylacetate + NADH + O2 + H+ -> Homoprotocatechuate + H2O + NAD | cytosol | 1.14.13.3, 1.14.14.9 | psil:PMA3_18105 | -

Genes: bfr:BF1290, bun:Bun01g_01550, psil:PMA3_18105